AGORA2 Enterococcus faecalis HIP11704: Selenoamino acid metabolism
Organism: Enterococcus faecalis HIP11704
5 reactions and 8 genes.

- H2O + selenomethionine <=> 2-Oxobutanoate + Methaneselenol + Ammonium in the cytosol. Cystathionine Gamma-Lyase (EC 4.4.1.1), encoded by 565646.5.632.peg.
- H2O + Se-Adenosylselenohomocysteine => Adenosine + Selenohomocysteine in the cytosol. Se-Adenosylselenohomocysteine Hydrolase (EC 3.3.1.1), encoded by EFHG_RS08345 or WP_002370136.1.
- Selenohomocysteine + L-serine => H2O + Selenocystathionine in the cytosol. Selanocystathionine Beta-Synthase (EC 4.2.1.22), encoded by EFHG_RS09385.
- ATP + H2O + Selenide => AMP + phosphate + Selenophosphate in the cytosol. Selenophosphate Synthase (EC 2.7.9.3), encoded by EFHG_RS12205.
- Selenophosphate + L-Seryl-tRNA(Sec) => H+ + phosphate + L-Selenocysteinyl-tRNA(Sec) in the cytosol. selenocysteine synthase (EC 2.9.1.1), encoded by WP_002384145.1 or WP_002371097.1 or EFHG_RS12445.

Genes: 565646.5.632.peg, EFHG_RS08345, WP_002370136.1, WP_002384145.1, WP_002371097.1, EFHG_RS12445, EFHG_RS09385, EFHG_RS12205